Nitrogen cycle - Staphylococcus roterodami
KEGG pathway srot01310
Organism: Staphylococcus roterodami (Prokaryotes > Bacteria > Bacilli > Staphylococcus)
Genes are placed on KEGG's reference pathway by orthology. The organism may not use every step.
Class: Pathway map

[Dissimilatory nitrate reduction, nitrate => ammonia (module M00530, partly present)]
1. Nitrate => Nitrite. Nitrite + Acceptor + H2O <=> Nitrate + Reduced acceptor (R00798, EC 1.7.99.-). Catalysed by nitrate reductase / nitrite oxidoreductase, alpha subunit: ML435_11515; nitrate reductase / nitrite oxidoreductase, beta subunit: narH (ML435_11510); nitrate reductase gamma subunit: narI (ML435_11500). Alternatively: Nitrate + Hydroquinone <=> Nitrite + Quinone + H2O (R09497, EC 1.7.5.1). Catalysed by nitrate reductase / nitrite oxidoreductase, alpha subunit: ML435_11515; nitrate reductase / nitrite oxidoreductase, beta subunit: narH; nitrate reductase gamma subunit: narI.
2. Nitrite => Ammonia. Ammonia + 3 NAD+ + 2 H2O <=> Nitrite + 3 NADH + 3 H+ (R00787, EC 1.7.1.4). Catalysed by nitrite reductase [NAD(P)H] small subunit: nirD (ML435_11525); nitrite reductase [NAD(P)H] large subunit: nirB (ML435_11530).
